filtered-Reactions.tbl (DriesClose/Validation-PaRMMoSaHN): genome-scale metabolic model of an organism or community that the file does not name (continued)
- rosmarinic acid biosynthesis I: 3, 3
- L-phenylalanine degradation IV (mammalian, via side chain): 3, 3
- L-phenylalanine degradation VI (Stickland reaction): 3, 3
- sucrose degradation VII (sucrose 3-dehydrogenase): 3, 2
- sucrose degradation I (sucrose phosphotransferase): 3, 2
- CMP-legionaminate biosynthesis I: 3, 2
- PWY3O-1743: 3, 2
- glucosylglycerol biosynthesis: 3, 2
- L-cysteine biosynthesis IX (Trichomonas vaginalis): 3, 3
- reductive acetyl coenzyme A pathway I (homoacetogenic bacteria): 3, 2
- formate assimilation into 5,10-methylenetetrahydrofolate: 3, 2
- LWP-GS: 3, 2
- uracil degradation I (reductive): 3, 1
- thymine degradation: 3, 1
- aliphatic glucosinolate biosynthesis, side chain elongation cycle: 3, 1
- D-glucosaminate degradation: 3, 1
- L-valine degradation III (oxidative Stickland reaction): 3, 1
- PWY-8184: 3, 1
- L-leucine degradation V (oxidative Stickland reaction): 3, 1
- L-leucine degradation IV (Stickland reaction): 3, 1
- L-alanine biosynthesis I: 3, 1
- methylerythritol phosphate pathway I: 3, 3
- methylerythritol phosphate pathway II: 3, 3
- L-lysine degradation I: 3, 1
- L-lysine degradation X: 3, 1
- L-threonine biosynthesis: 3, 2
- stellatic acid biosynthesis: 3, 1
- L-tyrosine biosynthesis II: 3, 3
- L-tyrosine biosynthesis III: 3, 3
- D-galactarate degradation I: 3, 2
- D-glucarate degradation I: 3, 2
- L-lyxose degradation: 3, 3
- suberin monomers biosynthesis: 3, 1
- chlorogenic acid biosynthesis I: 3, 1
- curcuminoid biosynthesis: 3, 1
- coumarins biosynthesis (engineered): 3, 1
- avenanthramide biosynthesis: 3, 1
- glucose degradation (oxidative): 3, 2
- choline biosynthesis I: 3, 1
- phosphatidylcholine biosynthesis III: 3, 1
- phosphatidylcholine biosynthesis IV: 3, 1
- pyrimidine deoxyribonucleotide phosphorylation: 3, 3
- 1,2-propanediol biosynthesis from lactate (engineered): 3, 6
- dTDP-4-O-demethyl-beta-L-noviose biosynthesis: 3, 2
- dTDP-L-daunosamine biosynthesis: 3, 2
- dTDP-sibirosamine biosynthesis: 3, 2
- allantoin degradation to ureidoglycolate I (urea producing): 3, 1
- allantoin degradation to ureidoglycolate II (ammonia producing): 3, 1
- amygdalin and prunasin degradation: 3, 1
- C20 prostanoid biosynthesis: 3, 4
- cyanide detoxification I: 3, 1
- cyanide degradation: 3, 1
- phosphopantothenate biosynthesis II: 3, 1
- heme b biosynthesis IV (Gram-positive bacteria): 3, 1
- tetrahydromethanopterin biosynthesis: 3, 2
- thiazole component of thiamine diphosphate biosynthesis II: 3, 5
- thiazole component of thiamine diphosphate biosynthesis I: 3, 5
- THIAZOLE-SYN-GS1: 3, 5
- L-ascorbate biosynthesis VI (engineered pathway): 3, 3
- menaquinol-7 biosynthesis: 3, 1
- menaquinol-10 biosynthesis: 3, 1
- menaquinol-11 biosynthesis: 3, 1
- menaquinol-12 biosynthesis: 3, 1
- menaquinol-13 biosynthesis: 3, 1
- menaquinol-8 biosynthesis: 3, 1
- menaquinol-9 biosynthesis: 3, 1
- menaquinol-6 biosynthesis: 3, 1
- menaquinol-4 biosynthesis I: 3, 1
- thioredoxin pathway: 3, 1
- biotin-carboxyl carrier protein assembly: 3, 4
- NADH to cytochrome bd oxidase electron transfer II: 3, 5
- glutathione-glutaredoxin redox reactions: 3, 0
- pyruvate to cytochrome bd oxidase electron transfer: 3, 4
- lychnose and isolychnose biosynthesis: 2, 2
- stellariose and mediose biosynthesis: 2, 2
- oleandomycin activation/inactivation: 2, 16
- PWY2B4Q-9: 2, 16
- PWY-8421: 2, 16
- PWY-8422: 2, 16
- PWY-8423: 2, 16
- arsenate detoxification I: 2, 20
- PI-ABC-TRANS: 2, 20
- NA-F0F1ATPSYN: 2, 16
- C4 photosynthetic carbon assimilation cycle, NADP-ME type: 2, 1
- NAD biosynthesis from 2-amino-3-carboxymuconate semialdehyde: 2, 1
- NAD biosynthesis III (from nicotinamide): 2, 1
- NAD salvage pathway IV (from nicotinamide riboside): 2, 1
- flavin biosynthesis IV (mammalian): 2, 1
- L-methionine degradation I (to L-homocysteine): 2, 1
- 2'-deoxymugineic acid phytosiderophore biosynthesis: 2, 1
- S-adenosyl-L-methionine biosynthesis: 2, 1
- SO4ASSIM-PWY2: 2, 1
- reductive monocarboxylic acid cycle: 2, 1
- L-carnitine degradation III: 2, 2
- L-malate degradation II: 2, 2
- gentisate degradation II: 2, 3
- methylgallate degradation: 2, 1
- protocatechuate degradation I (meta-cleavage pathway): 2, 1
- hypoglycin biosynthesis: 2, 3
- gallate degradation III (anaerobic): 2, 3
- sulfoacetaldehyde degradation I: 2, 3
- sulfolactate degradation II: 2, 3
- methanogenesis from acetate: 2, 3
- acetate and ATP formation from acetyl-CoA I: 2, 3
- pyruvate fermentation to acetate II: 2, 3
- L-glutamate degradation V (via hydroxyglutarate): 2, 2
- glutaryl-CoA degradation: 2, 2
- pyruvate fermentation to hexanol (engineered): 2, 2
- ketolysis: 2, 2
- 2-methylpropene degradation: 2, 2
- pyruvate fermentation to acetone: 2, 2
- isopropanol biosynthesis (engineered): 2, 2
- acetoacetate degradation (to acetyl CoA): 2, 2
- pyruvate fermentation to butanoate: 2, 2
- methyl tert-butyl ether degradation: 2, 2
- L-glutamine degradation I: 2, 2
- L-glutamate biosynthesis I: 2, 2
- L-alanine degradation II (to D-lactate): 2, 1
- L-arabinose degradation III: 2, 2
- D-xylose degradation III: 2, 2
- D-xylose degradation V: 2, 2
- purine nucleobases degradation I (anaerobic): 2, 3
- incomplete reductive TCA cycle: 2, 1
- L-lysine degradation V: 2, 3
- L-methionine biosynthesis IV: 2, 2
- 3-dehydroquinate biosynthesis II (archaea): 2, 2
- spermidine biosynthesis II: 2, 2
- grixazone biosynthesis: 2, 2
- cremeomycin biosynthesis: 2, 2
- PWY-6559-2: 2, 2
- L-asparagine biosynthesis I: 2, 1
- CMP phosphorylation: 2, 2
- 5,6-dimethylbenzimidazole biosynthesis I (aerobic): 2, 2
- L-ornithine degradation II (Stickland reaction): 2, 4
- PWY-8187: 2, 4
- L-serine biosynthesis II: 2, 1
- N-3-oxalyl-L-2,3-diaminopropanoate biosynthesis: 2, 3
- thiamine salvage III: 2, 0
- (S)-reticuline biosynthesis I: 2, 3
- L-tryptophan degradation VIII (to tryptophol): 2, 3
- L-tyrosine degradation II: 2, 3
- 4-hydroxybenzoate biosynthesis I (eukaryotes): 2, 3
- 4-hydroxyphenylpyruvate biosynthesis: 2, 3
- L-tyrosine degradation IV (to 4-methylphenol): 2, 3
- atromentin biosynthesis: 2, 3
- L-tyrosine degradation V (Stickland reaction): 2, 3
- indole-3-acetate biosynthesis VI (bacteria): 2, 3
- L-tryptophan degradation IV (via indole-3-lactate): 2, 3
- L-tyrosine degradation I: 2, 3
- PWY-8017-2: 2, 3
- L-histidine degradation V: 2, 4
- pyruvate fermentation to lactate: 2, 4
- mannitol degradation I: 2, 1
- fructose 2,6-bisphosphate biosynthesis: 2, 1
- chitin degradation I (archaea): 2, 1
- D-mannose degradation I: 2, 1
- mannitol biosynthesis: 2, 1
- beta-(1,4)-mannan degradation: 2, 1
- beta-1,4-D-mannosyl-N-acetyl-D-glucosamine degradation: 2, 1
- urea degradation I: 2, 1
- pyruvate fermentation to propanoate I: 2, 1
- 2-methylcitrate cycle I: 2, 2
- 2-methylcitrate cycle II: 2, 2
- glycine biosynthesis I: 2, 1
- glycine betaine degradation II (mammalian): 2, 1
- 4-hydroxy-2(1H)-quinolone biosynthesis: 2, 3
- acridone alkaloid biosynthesis: 2, 3
- glycerol degradation V: 2, 5
- phospholipid remodeling (phosphatidylethanolamine, yeast): 2, 3
- phosphatidylcholine resynthesis via glycerophosphocholine: 2, 3
- PRPP biosynthesis: 2, 2
- ribose phosphorylation: 2, 1
- D-galactonate degradation: 2, 1
- galactitol degradation: 2, 4
- pyrimidine ribonucleosides salvage III: 2, 1
- canavanine biosynthesis: 2, 2
- L-arginine degradation IV (arginine decarboxylase/agmatine deiminase pathway): 2, 1
- putrescine biosynthesis II: 2, 1
- putrescine degradation I: 2, 1
- formaldehyde oxidation VII (THF pathway): 2, 1
- Rapoport-Luebering glycolytic shunt: 2, 1
- alginate degradation: 2, 1
- 2-deoxy-D-glucose 6-phosphate degradation: 2, 1
- trehalose biosynthesis IV: 2, 4
- xylitol degradation: 2, 3
- tetrahydrofolate salvage from 5,10-methenyltetrahydrofolate: 2, 2
- trans, trans-farnesyl diphosphate biosynthesis: 2, 1
- 4-aminobenzoate biosynthesis: 2, 4
- 3-dehydroquinate biosynthesis I: 2, 3
- capsaicin biosynthesis: 2, 1
- scopoletin biosynthesis: 2, 1
- phenylpropanoids methylation (ice plant): 2, 1
- methyl phomopsenoate biosynthesis: 2, 1
- fructose degradation: 2, 3
- N-acetylneuraminate and N-acetylmannosamine degradation I: 2, 1
- dTDP-D-forosamine biosynthesis: 2, 2
- dTDP-D-desosamine biosynthesis: 2, 2
- dTDP-3-acetamido-alpha-D-fucose biosynthesis: 2, 2
- dTDP-D-olivose, dTDP-D-oliose and dTDP-D-mycarose biosynthesis: 2, 2
- dTDP-L-olivose biosynthesis: 2, 2
- dTDP-L-mycarose biosynthesis: 2, 2
- dTDP-L-megosamine biosynthesis: 2, 2
- dTDP-D-beta-fucofuranose biosynthesis: 2, 2
- dTDP-N-acetylthomosamine biosynthesis: 2, 2
- dTDP-N-acetylviosamine biosynthesis: 2, 2
- dTDP-3-acetamido-3,6-dideoxy-alpha-D-glucose biosynthesis: 2, 2
- dTDP-6-deoxy-alpha-D-allose biosynthesis: 2, 2
- dTDP-alpha-D-mycaminose biosynthesis: 2, 2
- dTDP-beta-L-4-epi-vancosamine biosynthesis: 2, 2
- dTDP-beta-L-digitoxose biosynthesis: 2, 2
- dTDP-D-ravidosamine and dTDP-4-acetyl-D-ravidosamine biosynthesis: 2, 2
- glycerol degradation III: 2, 1
- heme degradation I: 2, 1
- coenzyme A biosynthesis III (archaea): 2, 2
- L-arginine degradation IX (arginine:pyruvate transaminase pathway): 2, 5
- heme b biosynthesis V (aerobic): 2, 0
- heme b biosynthesis II (oxygen-independent): 2, 0
- 3,8-divinyl-chlorophyllide a biosynthesis II (anaerobic): 2, 0
- 3,8-divinyl-chlorophyllide a biosynthesis III (aerobic, light independent): 2, 0
- 3,8-divinyl-chlorophyllide a biosynthesis I (aerobic, light-dependent): 2, 0
- heme b biosynthesis I (aerobic): 2, 0
- thiamine diphosphate biosynthesis II (Bacillus): 2, 1
- thiamine diphosphate biosynthesis I (E. coli): 2, 1
- phytate degradation I: 2, 3
- hydroxymethylpyrimidine salvage: 2, 1
- 6-hydroxymethyl-dihydropterin diphosphate biosynthesis II (Methanocaldococcus): 2, 1
- 6-hydroxymethyl-dihydropterin diphosphate biosynthesis V (Pyrococcus): 2, 1
- morphine biosynthesis: 2, 4
- L-rhamnose degradation II: 2, 1
- L-rhamnose degradation III: 2, 1
- phytosterol biosynthesis (plants): 2, 1
- 24-epi-campesterol, fucosterol, and clionasterol biosynthesis (diatoms): 2, 1
- ergosterol biosynthesis I: 2, 1
- 4-toluenesulfonate degradation I: 2, 1
- formaldehyde oxidation III (mycothiol-dependent): 2, 0
- formaldehyde oxidation V (bacillithiol-dependent): 2, 0
- mycothiol oxidation: 2, 1
- formaldehyde oxidation II (glutathione-dependent): 2, 1
- protein S-nitrosylation and denitrosylation: 2, 1
- vitamin E biosynthesis (tocopherols): 2, 1
- vitamin E biosynthesis (tocotrienols): 2, 1
- candicidin biosynthesis: 2, 2
- lipoate biosynthesis and incorporation II: 2, 1
- lipoate salvage I: 2, 1
- lipoate salvage II: 2, 1
- succinate to cytochrome bd oxidase electron transfer: 2, 2
- glycogen biosynthesis II (from UDP-D-Glucose): 2, 1
- L-alanine biosynthesis III: 2, 3
- molybdopterin biosynthesis: 2, 3
- [2Fe-2S] iron-sulfur cluster biosynthesis: 2, 3
- tRNA-uridine 2-thiolation and selenation (bacteria): 2, 3
- bis(guanylyl molybdopterin) cofactor sulfurylation: 2, 3
- cytidylyl molybdenum cofactor sulfurylation: 2, 3
- alkylnitronates degradation: 1, 1
- iron reduction and absorption: 1, 0
- L-glutamate biosynthesis IV: 1, 2
- L-glutamine degradation II: 1, 2
- cyanate degradation: 1, 0
- CO2 fixation into oxaloacetate (anaplerotic): 1, 0
- guadinomine B biosynthesis: 1, 1
- adenine and adenosine salvage VI: 1, 0
- acetyl-CoA biosynthesis II (NADP-dependent pyruvate dehydrogenase): 1, 1
- D-malate degradation: 1, 1
- L-glutamate biosynthesis III: 1, 2
- L-alanine degradation III: 1, 1
- L-alanine biosynthesis II: 1, 1
- PWY-8189: 1, 1
- D-arabinose degradation III: 1, 1
- trans-4-hydroxy-L-proline degradation II: 1, 1
- D-galacturonate degradation II: 1, 1
- D-galactarate degradation II: 1, 1
- D-glucarate degradation II: 1, 1
- D-glucuronate degradation II: 1, 1
- L-lyxonate degradation: 1, 1
- oxalate degradation IV: 1, 1
- superoxide radicals degradation: 1, 1
- UDP-alpha-D-glucose biosynthesis I: 1, 1
- glycine degradation (Stickland reaction): 1, 2
- glycine betaine biosynthesis IV (from glycine): 1, 1
- glycine biosynthesis III: 1, 2
- L-alanine degradation I: 1, 1
- ansatrienin biosynthesis: 1, 1
- PWY-8072: 1, 1
- UDP-N-acetyl-D-galactosamine biosynthesis I: 1, 2
- teichuronic acid biosynthesis (B. subtilis 168): 1, 2
- L-asparagine degradation I: 1, 1
- PWY-8402: 1, 1
- roseoflavin biosynthesis: 1, 1
- PWY4: 1, 1
- D-cycloserine biosynthesis: 1, 1
- vancomycin resistance I: 1, 0
- PWY-8274: 1, 0
- jadomycin biosynthesis: 1, 2
- L-cysteine degradation II: 1, 3
- phenylacetate degradation I (aerobic): 1, 2
- 4-methylcatechol degradation (ortho cleavage): 1, 2
- benzoyl-CoA degradation I (aerobic): 1, 2
- adipate biosynthesis: 1, 2
- adipate degradation: 1, 2
- 3-oxoadipate degradation: 1, 2
- phosphatidate biosynthesis (yeast): 1, 1
- L-cysteine degradation III: 1, 3
- L-cysteine biosynthesis VIII (Thermococcus kodakarensis): 1, 2
- PWY-8359: 1, 1
- pyrimidine nucleobases salvage I: 1, 2
- prenylated FMNH2 biosynthesis: 1, 1
- type IV lipoteichoic acid biosynthesis (S. pneumoniae): 1, 1
- cell-surface glycoconjugate-linked phosphocholine biosynthesis: 1, 1
- glycerol degradation II: 1, 1
- L-glucose degradation: 1, 0
- 2-deoxy-D-ribose degradation I: 1, 1
- D-tagatose degradation: 1, 1
- aldoxime degradation: 1, 1
- CMP-2-keto-3-deoxy-D-glycero-D-galacto-nononate biosynthesis: 1, 1
- UDP-alpha-D-galacturonate biosynthesis I (from UDP-D-glucuronate): 1, 1
- L-ascorbate biosynthesis V (euglena, D-galacturonate pathway): 1, 1
- L-citrulline degradation: 1, 3
- S-methyl-5'-thioadenosine degradation IV: 1, 1
- S-methyl-5'-thioadenosine degradation I: 1, 1
- aminopropanol phosphate biosynthesis II: 1, 1
- L-threonine degradation III (to methylglyoxal): 1, 1
- L-threonine degradation II: 1, 1
- UDP-beta-L-arabinose biosynthesis I (from UDP-alpha-D-xylose): 1, 1
- methylamine degradation II: 1, 1
- myo-inositol degradation I: 1, 1
- D-arabitol degradation: 1, 2
- L-histidine degradation III: 1, 1
- geranyl diphosphate biosynthesis: 1, 1
- (3S)-linalool biosynthesis: 1, 1
- linalool biosynthesis I: 1, 1
- ipsdienol biosynthesis: 1, 1
- viridicatumtoxin biosynthesis: 1, 1
- (3R)-linalool biosynthesis: 1, 1
- taurine degradation III: 1, 1
- vitamin B6 degradation: 1, 1
- bacilysin biosynthesis: 1, 1
- chloramphenicol biosynthesis: 1, 4
- 2,3-dihydroxybenzoate biosynthesis: 1, 1
- salicylate biosynthesis I: 1, 1
- salicylate biosynthesis II: 1, 1
- 3-dimethylallyl-4-hydroxybenzoate biosynthesis: 1, 1
- D-gluconate degradation: 1, 2
- L-idonate degradation: 1, 2
- sorbitol biosynthesis II: 1, 2
- L-lysine degradation XI (mammalian): 1, 2
- L-lysine degradation II (L-pipecolate pathway): 1, 2
- ferrichrome A biosynthesis: 1, 1
- geranylgeranyl diphosphate biosynthesis: 1, 1
- fusicoccin A biosynthesis: 1, 1
- plaunotol biosynthesis: 1, 1
- paspaline biosynthesis: 1, 1
- brassicicene C biosynthesis: 1, 1
- ophiobolin F biosynthesis: 1, 1
- mevalonate degradation: 1, 1
- base-degraded thiamine salvage: 1, 1
- flavonoid biosynthesis: 1, 0
- xanthohumol biosynthesis: 1, 0
- chlorogenic acid biosynthesis II: 1, 0
- phaselate biosynthesis: 1, 0
- ferulate degradation: 1, 0
- caffeoylglucarate biosynthesis: 1, 0
- 6-gingerol analog biosynthesis (engineered): 1, 0
- umbelliferone biosynthesis: 1, 0
- 4-coumarate degradation (anaerobic): 1, 0
- naringenin biosynthesis (engineered): 1, 0
- hydroxycinnamate sugar acid ester biosynthesis: 1, 0
- Amaryllidacea alkaloids biosynthesis: 1, 0
- flavonoid di-C-glucosylation: 1, 0
- 4-coumarate degradation (aerobic): 1, 0
- trans-caffeate degradation (aerobic): 1, 0
- L-lysine degradation III: 1, 1
- L-lysine degradation IV: 1, 1
- DIBOA-glucoside biosynthesis: 1, 2
- (S,S)-butanediol degradation: 1, 1
- (S,S)-butanediol biosynthesis: 1, 1
- D-xylose degradation IV: 1, 1
- D-xylose degradation VI: 1, 1
- phosphopantothenate biosynthesis III (archaebacteria): 1, 1
- L-arabinose degradation IV: 1, 1
- L-arabinose degradation V: 1, 1
- menthol biosynthesis: 1, 1
- phenylmercury acetate degradation: 1, 3
- L-ascorbate biosynthesis III: 1, 1
- 2-keto-L-gulonate biosynthesis: 1, 1
- D-altritol and galactitol degradation: 1, 1
- (R,R)-butanediol degradation: 1, 1
- (R,R)-butanediol biosynthesis: 1, 1
- 5-hydroxymethylfurfural degradation: 1, 1
- furfural degradation: 1, 1
- gallate biosynthesis: 1, 1
- quinate degradation I: 1, 1
- beta-pyrazole-1-ylalanine biosynthesis: 1, 2
- L-arginine degradation VIII (arginine oxidase pathway): 1, 3
- L-arginine degradation XII: 1, 3
- biotin biosynthesis from 8-amino-7-oxononanoate I: 1, 1
- D-arabinose degradation I: 1, 1
- fucose degradation: 1, 1
- 4-nitrotoluene degradation I: 1, 1
- (-)-dehydrodiconiferyl alcohol degradation: 1, 1
- protocatechuate degradation II (ortho-cleavage pathway): 1, 1
- nylon-6 oligomer degradation: 1, 1
- 2,5-xylenol and 3,5-xylenol degradation: 1, 2
- mimosine biosynthesis: 1, 2
- L-arginine degradation II (AST pathway): 1, 1
- 4-amino-2-methyl-5-diphosphomethylpyrimidine biosynthesis: 1, 1
- leukotriene biosynthesis: 1, 2
- gliotoxin biosynthesis: 1, 2
- peptido-conjugates in tissue regeneration biosynthesis: 1, 2
- arachidonate metabolites biosynthesis: 1, 2
- adenosylcobinamide-GDP biosynthesis from cobyrinate a,c-diamide: 1, 1
- cyclohexanol degradation: 1, 1
- clavulanate biosynthesis: 1, 2
- 4-aminobenzoate biosynthesis II: 1, 1
- PYR-TO-BUT-NADPH: 1, 1
- two-component alkanesulfonate monooxygenase: 1, 1
- bacterial bioluminescence: 1, 1
- L-ascorbate degradation I (bacterial, anaerobic): 1, 1
- L-ascorbate degradation II (bacterial, aerobic): 1, 1
- pyoverdine I biosynthesis: 1, 1
- rhizobactin 1021 biosynthesis: 1, 1
- ectoine degradation: 1, 1
- baumannoferrin biosynthesis: 1, 1
- mycobactin biosynthesis: 1, 2
- fatty acid biosynthesis (plant mitochondria): 1, 2
- mupirocin biosynthesis: 1, 2
- bryostatin biosynthesis: 1, 2
- pederin biosynthesis: 1, 2
- PWY-8438: 1, 2
- L-glutamate biosynthesis V: 1, 1
- photosynthesis light reactions: 1, 1
- NADPH to cytochrome c oxidase via plastocyanin: 1, 1
- PYR-ACCOA-FROX: 1, 1
- acyl carrier protein activation: 1, 1
- acyl carrier protein metabolism: 1, 1
- petrobactin biosynthesis: 1, 1
- NADH to cytochrome bo oxidase electron transfer II: 1, 3
- nitrate reduction VIIIb (dissimilatory): 1, 3
- aerobic respiration II (cytochrome c) (yeast): 1, 3
- menaquinol-4 biosynthesis II: 1, 3
- starch degradation IV: 1, 2
- L-selenocysteine biosynthesis I (bacteria): 1, 1
- L-selenocysteine biosynthesis II (archaea and eukaryotes): 1, 1
- queuosine biosynthesis: 1, 1
- queuosine biosynthesis III (queuosine salvage): 1, 1
- L-cysteine biosynthesis II (tRNA-dependent): 1, 1
- galactolipid biosynthesis I: 1, 1
- galactolipid biosynthesis II: 1, 1
- gala-series glycosphingolipids biosynthesis: 1, 1
- alpha-diglucosyldiacylglycerol biosynthesis: 1, 1
- tetrapyrrole biosynthesis I (from glutamate): 1, 1
- polymyxin resistance: 1, 1
- L-ascorbate biosynthesis I (L-galactose pathway): 1, 1
- nicotinate degradation III: 1, 1
- Escherichia coli serotype O:86 O antigen biosynthesis: 1, 1
- Salmonella enterica serotype O:13 O antigen biosynthesis: 1, 1
- Escherichia coli serotype O:127 O antigen biosynthesis: 1, 1
- enterobacterial common antigen biosynthesis: 1, 1
- H. pylori 26695 O-antigen biosynthesis: 1, 1
- Escherichia coli serotype O:104 O antigen biosynthesis: 1, 1
- Escherichia coli serotype O:9a O antigen biosynthesis: 1, 1
- Escherichia coli serotype O:77/Salmonella enterica serotype O:6,14 O antigen biosynthesis: 1, 1
- Salmonella enterica serotype O:18 O antigen biosynthesis: 1, 1
- Salmonella enterica serotype O:6,7 O antigen biosynthesis: 1, 1
- Escherichia coli serotype O:15 O antigen biosynthesis: 1, 1
- Escherichia coli serotype O:7 O antigen biosynthesis: 1, 1
- Escherichia coli serotype O:8 O antigen biosynthesis: 1, 1
- Escherichia coli serotype O:55/Salmonella enterica serotype O:50 O antigen biosynthesis: 1, 1
- Escherichia coli serotype O:56 O antigen biosynthesis: 1, 1
- Escherichia coli serotype O:107 O antigen biosynthesis: 1, 1
- Escherichia coli serotype O:117 O antigen biosynthesis: 1, 1
- Escherichia coli serotype O:111/Salmonella enterica serotype O:35 O antigen biosynthesis: 1, 1
- Escherichia coli serotype O:128 O antigen biosynthesis: 1, 1
- Escherichia coli serotype O:157/Salmonella enterica serotype O:30 O antigen biosynthesis: 1, 1
- Escherichia coli serotype O:152 O antigen biosynthesis: 1, 1
- Shigella boydii serotype 6 O antigen biosynthesis: 1, 1
- Escherichia coli serotype O:169 O antigen biosynthesis: 1, 1
- Escherichia coli serotype O:183/Shigella boydii serotype O:10 O antigen biosynthesis: 1, 1
- Escherichia coli serotype O:21/Salmonella enterica serotype O:38 O antigen biosynthesis: 1, 1
- Salmonella enterica serotype O:39 O antigen biosynthesis: 1, 1
- Escherichia coli serotype O:71/Salmonella enterica serotype O:28ac O antigen biosynthesis: 1, 1
- Escherichia coli serotype O:51/Salmonella enterica serotype O:57 O antigen biosynthesis: 1, 1
- Escherichia coli serotype O:177 O antigen biosynthesis: 1, 1
- Escherichia coli serotype O:9 O antigen biosynthesis: 1, 1
- Escherichia coli serotype O:2 O antigen biosynthesis: 1, 1
- Escherichia coli serotype O:50 O antigen biosynthesis: 1, 1
- Escherichia coli serotype O:149/Shigella boydii serotype O1 O antigen biosynthesis: 1, 1
- Escherichia coli serotype O:52 O antigen biosynthesis: 1, 1
- Escherichia coli serotype O:49 O antigen biosynthesis: 1, 1
- 2-O-alpha-mannosyl-D-glycerate degradation: 1, 1
- pyruvate to cytochrome bo oxidase electron transfer: 1, 2
- acetoin degradation: 1, 1
- all-trans-decaprenyl diphosphate biosynthesis: 1, 1
- L-malate degradation I: 1, 1
- retinol biosynthesis: 1, 1
- the visual cycle I (vertebrates): 1, 1
- 4-toluenecarboxylate degradation: 1, 1
- L-homomethionine biosynthesis: 1, 1
- dimethylsulfoniopropanoate biosynthesis III (algae and phytoplankton): 1, 1
- trans-4-hydroxy-L-proline degradation I: 1, 1
- L-sorbose degradation: 1, 1
- D-sorbitol degradation II: 1, 1
- conversion of succinate to propanoate: 1, 1
- crotonyl-CoA/ethylmalonyl-CoA/hydroxybutyryl-CoA cycle (engineered): 1, 1
- succinate fermentation to butanoate: 1, 1
- INULIN-DEGRADATION: 1, 3
- sulfoquinovose degradation I: 1, 1
- sulfoquinovose degradation VI: 1, 1
- (1,4)-beta-D-xylan degradation: 1, 1

Biomass reaction Bacterial Gram-positive biomass reaction: 36.5027 H2O + 0.0051655 TPP + 0.0051655 Riboflavin + 41.3099 ATP + 0.0051655 NAD + 0.00729445 Fe2+ + 0.00729445 fe3 + 0.302882 L-Glutamate + 0.302882 L-Glutamine + 0.0051655 GSH + 0.0051655 NADP + 0.0051655 CoA + 0.0434227 UTP + 0.0051655 FAD + 0.0051655 Pyridoxal phosphate + 0.131708 L-Methionine + 0.0051655 S-Adenosyl-L-methionine + 0.25153 L-Serine + 0.310489 L-Alanine + 0.065235 GTP + 0.172124 L-Aspartate + 0.475006 Glycine + 0.37563 L-Lysine + 0.172124 L-Asparagine + 0.00729445 Sulfate + 0.224427 L-Arginine + 0.0401912 CTP + 0.063239 L-Tryptophan + 0.204457 L-Phenylalanine + 0.128855 L-Tyrosine + 0.0660919 L-Cysteine + 0.0051655 Tetrahydrofolate + 0.0051655 10-Formyltetrahydrofolate + 0.216819 L-Threonine + 0.403208 L-Leucine + 0.0142772 dATP + 0.0051655 Putrescine + 0.0950963 L-Histidine + 0.357086 L-Valine + 0.0277901 dGTP + 0.0142772 TTP + 0.313818 L-Isoleucine + 0.0277901 dCTP + 0.00189232 Bactoprenyl diphosphate + 0.0051655 Heme + 0.00729445 Mn2+ + 0.00729445 Zn2+ + 0.186864 L-Proline + 0.00729445 Co2+ + 0.0051655 Spermidine + 0.0051655 ACP + 0.00729445 Ca2+ + 0.00729445 Cu2+ + 0.00729445 K+ + 0.00729445 Cl- + 0.00729445 Mg + 0.0051655 5-Methyltetrahydrofolate + 0.0051655 Calomide + 0.0051655 Siroheme + 0.00868943 Phosphatidylglycerol dioctadecanoyl + 0.00868943 Stearoylcardiolipin (B. subtilis) + 0.00868943 Diisoheptadecanoylphosphatidylglycerol + 0.00868943 Isoheptadecanoylcardiolipin (B. subtilis) + 0.00868943 Dianteisoheptadecanoylphosphatidylglycerol + 0.00868943 Anteisoheptadecanoylcardiolipin (B. subtilis) + 0.00868943 phosphatidylethanolamine dioctadecanoyl + 0.00868943 Dianteisoheptadecanoylphosphatidylethanolamine + 0.00868943 Diisoheptadecanoylphosphatidylethanolamine + 0.00189232 tcam + 0.00189232 Peptidoglycan polymer (n subunits) + 0.00189232 glycerol teichoic acid (n=45), linked, unsubstituted + 0.00189232 glycerol teichoic acid (n=45), linked, D-ala substituted + 0.00189232 glycerol teichoic acid (n=45), linked, glucose substituted + 0.00189232 Stearoyllipoteichoic acid (n=24), linked, unsubstituted + 0.00189232 Isoheptadecanoyllipoteichoic acid (n=24), linked, unsubstituted + 0.00189232 Anteisoheptadecanoyllipoteichoic acid (n=24), linked, unsubstituted + 0.00189232 Stearoyllipoteichoic acid (n=24), linked, glucose substituted + 0.00189232 Isoheptadecanoyllipoteichoic acid (n=24), linked, glucose substituted + 0.00189232 Anteisoheptadecanoyllipoteichoic acid (n=24), linked, glucose substituted + 0.00189232 Stearoyllipoteichoic acid (n=24), linked, N-acetyl-D-glucosamine + 0.00189232 Isoheptadecanoyllipoteichoic acid (n=24), linked, N-acetyl-D-glucosamine + 0.00189232 Anteisoheptadecanoyllipoteichoic acid (n=24), linked, N-acetyl-D-glucosamine + 0.00189232 Stearoyllipoteichoic acid (n=24), linked, D-alanine substituted + 0.00189232 Isoheptadecanoyllipoteichoic acid (n=24), linked, D-alanine substituted + 0.00189232 Anteisoheptadecanoyllipoteichoic acid (n=24), linked, D-alanine substituted => 0.285899 PPi + 41.2497 Phosphate + 41.257 H+ + 41.257 ADP + 0.0051655 apo-ACP + 0.0051655 Dimethylbenzimidazole + 0.0051655 Cobinamide + 0.00756929 Peptidoglycan polymer (n-1 subunits) + Biomass